Valine, leucine and isoleucine degradation in Calothrix sp. PCC 6303
Subsystem of Path2Models BMID000000142425, a genome-scale metabolic model of Calothrix sp. PCC 6303. It holds 10 reactions and 6 genes.
The model assigns no subsystems; reactions are grouped by the KEGG pathway of their KEGG reaction, so a group may be only a fragment of its pathway. Arrows are two-way because the pipeline did not curate directions.

- H2O + L-isoleucine zwitterion + dioxygen <-> NH4(+) + hydrogen peroxide + (S)-3-methyl-2-oxovalerate in the intracellular. L-Isoleucine:oxygen oxidoreductase (deaminating) (EC 1.4.3.2), encoded by Cal6303_5497.
- 2-oxoglutarate + L-isoleucine zwitterion <-> (S)-3-methyl-2-oxovalerate + L-glutamate in the intracellular. L-Isoleucine:2-oxoglutarate aminotransferase (EC 2.6.1.42, 2.6.1.67), encoded by Cal6303_5497.
- 2 H(+) + (S)-3-methyl-2-oxovalerate + Thiamine diphosphate <-> CO(2) + 2-Methyl-1-hydroxybutyl-TPP in the intracellular. R07603 (EC 1.2.4.4), encoded by Cal6303_4192.
- H(+) + [Dihydrolipoyllysine-residue (2-methylpropanoyl)transferase] S-(2-methylbutanoyl)dihydrolipoyllysine + Thiamine diphosphate <-> 2-Methyl-1-hydroxybutyl-TPP + Enzyme N6-(lipoyl)lysine in the intracellular. R07604 (EC 1.2.4.4), encoded by Cal6303_4192.
- H(+) + NADH(2-) + Enzyme N6-(lipoyl)lysine <-> dihydrolipoylprotein + NAD(+) in the intracellular. enzyme N6-(dihydrolipoyl)lysine:NAD+ oxidoreductase (EC 1.8.1.4), encoded by Cal6303_4192 or Cal6303_0734 or Cal6303_3463 or Cal6303_4622.
- dihydrolipoylprotein + 2-methylbutanoyl-CoA <-> CoA + [Dihydrolipoyllysine-residue (2-methylpropanoyl)transferase] S-(2-methylbutanoyl)dihydrolipoyllysine in the intracellular. (S)-2-methylbutanoyl-CoA:enzyme N6-(dihydrolipoyl)lysine S-(2-methylbutanoyl)transferase (EC 2.3.1.168), encoded by Cal6303_4192.
- H(+) + NADH(2-) + NH4(+) + 4-methyl-2-oxopentanoate <-> L-leucine zwitterion + H2O + NAD(+) in the intracellular. L-leucine:NAD+ oxidoreductase (deaminating) (EC 1.4.1.9), encoded by Cal6303_5497.
- 4-methyl-2-oxopentanoate + L-glutamate <-> L-leucine zwitterion + 2-oxoglutarate in the intracellular. L-Leucine:2-oxoglutarate aminotransferase (EC 2.6.1.42, 2.6.1.6, 2.6.1.67), encoded by Cal6303_5497.
- 3-methyl-2-oxobutanoate + L-glutamate <-> L-valine zwitterion + 2-oxoglutarate in the intracellular. L-Valine:2-oxoglutarate aminotransferase (EC 2.6.1.42, 2.6.1.6), encoded by Cal6303_5497 or Cal6303_3374.
- H(+) + NADH(2-) + NH4(+) + 3-methyl-2-oxobutanoate <-> L-valine zwitterion + H2O + NAD(+) in the intracellular. L-Valine:NAD+ oxidoreductase(deaminating) (EC 1.4.1.23, 1.4.1.9), encoded by Cal6303_3374 or Cal6303_5497.